ModelinRefCondition_ump (SystemsBioinformatics/cbmpy): Arginine and proline metabolism
Organism: an organism or community that the file does not name
34 reactions.
The model file names no subsystems; reactions are grouped by the subsystem or pathway that their identifiers have in BiGG, VMH, KEGG or MetaCyc, so a group may be only a fragment of its pathway.

- 2 H+ + NADPH + L-1-Pyrroline-3-hydroxy-5-carboxylate <-> NADP+ + trans-4-Hydroxy-L-proline in the cytosol. L-hydroxyproline reductase (NADP) (EC 1.5.1.12, 1.5.1.2), no gene assigned.
- 2 H+ + NADH + L-1-Pyrroline-3-hydroxy-5-carboxylate <-> NAD+ + trans-4-Hydroxy-L-proline in the cytosol. L-hydroxyproline reductase (NAD) (EC 1.5.1.12, 1.5.1.2), no gene assigned.
- O2 + L-Proline + 2-Oxoglutarate <-> Succinate + CO2 + trans-4-Hydroxy-L-proline in the cytosol. L-Proline,2-oxoglutarate:oxygen oxidoreductase (4-hydroxylating) (ER) (EC 1.14.11, 1.14.11.2), no gene assigned.
- ATP + CO2 + Ammonium -> ADP + 2 H+ + Carbamoyl phosphate in the cytosol. Carbamate kinase, no gene assigned.
- Carbamoyl phosphate + Ornithine <-> H+ + Phosphate + L-Citrulline in the cytosol. ornithine carbamoyltransferase (EC 2.1.3.3), no gene assigned.
- ATP + L-Aspartate + L-Citrulline -> H+ + Diphosphate + AMP + N(omega)-(L-Arginino)succinate in the cytosol. argininosuccinate synthase (EC 6.3.4.5), no gene assigned.
- N(omega)-(L-Arginino)succinate <-> Fumarate + L-Arginine in the cytosol. argininosuccinate lyase (EC 4.3.2.1), no gene assigned.
- H+ + L-Arginine -> CO2 + Agmatine in the cytosol. arginine decarboxylase (EC 4.1.1.19), no gene assigned.
- H2O + Agmatine -> Putrescine + Urea in the cytosol. agmatinase (EC 3.5.3.11), no gene assigned.
- Putrescine + S-Adenosylmethioninamine -> H+ + 5-Methylthioadenosine + Spermidine in the cytosol. spermidine synthase (EC 2.5.1.16), no gene assigned.
- Phosphate + 5-Methylthioadenosine -> Adenine + 5-Methylthio-5-deoxy-D-ribose 1-phosphate in the cytosol. 5'-methylthioadenosine phosphorylase (EC 2.4.2.28), no gene assigned.
- 5-Methylthio-5-deoxy-D-ribose 1-phosphate -> 5-Methylthio-5-deoxy-D-ribulose 1-phosphate in the cytosol. 5-methylthioribose-1-phosphate isomerase (EC 5.3.1.23), no gene assigned.
- H2O + 4-Guanidinobutanamide -> Ammonium + 4-Guanidinobutanoate in the cytosol. amidase (EC 3.5.1.4), no gene assigned.
- 4-Guanidinobutanal + NAD+ + H2O <-> 4-Guanidinobutanoate + NADH + H+ in the cytosol. 4 Guanidinobutanoate (EC 1.2.1.54), no gene assigned.
- 4-Guanidinobutanoate + H2O -> 4-Aminobutanoate + Urea in the cytosol. 4-Guanidinobutanoate amidinohydrolase (EC 3.5.3.7), no gene assigned.
- 4-Aminobutanoate + 2-Oxoglutarate -> L-Glutamate + Succinic semialdehyde in the cytosol. 4-aminobutyrate transaminase (EC 2.6.1.19), no gene assigned.
- Acetyl-CoA + L-Glutamate -> H+ + N-Acetyl-L-glutamate + CoA in the cytosol. N-acetylglutamate synthase (EC 2.3.1.1), no gene assigned.
- ATP + N-Acetyl-L-glutamate -> ADP + N-Acetyl-L-glutamyl 5-phosphate in the cytosol. acetylglutamate kinase (EC 2.7.2.8), no gene assigned.
- NADP+ + Phosphate + N-Acetyl-L-glutamate 5-semialdehyde <-> H+ + NADPH + N-Acetyl-L-glutamyl 5-phosphate in the cytosol. N-acetyl-g-glutamyl-phosphate reductase (EC 1.2.1.38), no gene assigned.
- N2-Acetyl-L-ornithine + 2-Oxoglutarate <-> L-Glutamate + N-Acetyl-L-glutamate 5-semialdehyde in the cytosol. acetylornithine transaminase (EC 2.6.1.11), no gene assigned.
- ATP + L-Glutamate -> ADP + L-Glutamate 5-phosphate in the cytosol. glutamate 5-kinase (EC 2.7.2.11), no gene assigned.
- H+ + NADPH + L-Glutamate 5-phosphate -> NADP+ + Phosphate + L-Glutamate 5-semialdehyde in the cytosol. glutamate-5-semialdehyde dehydrogenase (EC 1.2.1.41), no gene assigned.
- L-Glutamate 5-semialdehyde -> H+ + H2O + 1-Pyrroline-5-carboxylate in the cytosol. L-glutamate 5-semialdehyde dehydratase (spontaneous), no gene assigned.
- 2 H+ + NADPH + 1-Pyrroline-5-carboxylate -> NADP+ + L-Proline in the cytosol. pyrroline-5-carboxylate reductase(nadph) (EC 1.5.1.2), no gene assigned.
- FAD [cytosol] + L-Proline [cytosol] -> H+ [cytosol] + FADH2 [extracellular space] + 1-Pyrroline-5-carboxylate [cytosol]. Proline dehydrogenase (EC 1.5.-.-, 1.5.99.8), no gene assigned.
- NAD+ + 2 H2O + 1-Pyrroline-5-carboxylate -> H+ + NADH + L-Glutamate in the cytosol. 1-pyrroline-5-carboxylate dehydrogenase (EC 1.2.1.88, 1.5.1.12), no gene assigned.
- 2 H+ + NADH + 1-Pyrroline-5-carboxylate -> NAD+ + L-Proline in the cytosol. pyrroline-5-carboxylate reductase(nadh) (EC 1.5.1.2, 1.5.99.8), no gene assigned.
- NAD+ + H2O + N4-Acetylaminobutanal -> 2 H+ + NADH + 4-Acetamidobutanoate in the cytosol. N4-Acetylaminobutanal_NAD+ oxidoreductase (EC 1.2.1.3), no gene assigned.
- 2-Oxoglutarate + Ornithine -> L-Glutamate + L-Glutamate 5-semialdehyde in the cytosol. ornithine transaminase (EC 2.6.1.13), no gene assigned.
- NAD+ + H2O + 4-Aminobutanal -> 2 H+ + NADH + 4-Aminobutanoate in the cytosol. Aminobutyraldehyde dehydrogenase (EC 1.2.1.-, 1.2.1.19, 1.2.1.3), no gene assigned.
- H+ + S-Adenosyl-L-methionine -> CO2 + S-Adenosylmethioninamine in the cytosol. adenosylmethionine decarboxylase (EC 4.1.1.50), no gene assigned.
- 2 ATP + H2O + Bicarbonate + L-Glutamine -> 2 ADP + 2 H+ + Phosphate + L-Glutamate + Carbamoyl phosphate in the cytosol. carbamoyl-phosphate synthase (glutamine-hydrolysing) (EC 6.3.5.5), no gene assigned.
- NAD+ + 2 H2O + L-1-Pyrroline-3-hydroxy-5-carboxylate -> H+ + NADH + L-erythro-4-Hydroxyglutamate in the cytosol. L-1-pyrroline-3-hydroxy-5-carboxylate dehydrogenase (EC 1.2.1.88, 1.5.1, 1.5.1.12), no gene assigned.
- 2-Oxoglutarate + L-erythro-4-Hydroxyglutamate -> L-Glutamate + 4-Hydroxy-2-oxoglutarate in the cytosol. L-erythro-4-Hydroxyglutamate_2-oxoglutarate aminotransferase (EC 2.6.1.23), no gene assigned.